AGORA2 Bacteroides caccae ATCC 43185: Pyrimidine catabolism
Organism: Bacteroides caccae ATCC 43185
10 reactions and 9 genes.

1. dCMP deaminase irreversible
   dCMP + H2O + H+ → dUMP + Ammonium  (cytosol)
   Genes: 411901.7.peg.1748

2. 5-Nucleotidase (dUMP), EC 3.1.3.5, 3.1.3.89
   dUMP + H2O → Deoxyuridine + phosphate  (cytosol)
   Genes: 411901.7.peg.1006 or 411901.7.peg.1583 or (411901.7.peg.323 and 411901.7.peg.324)

3. NAD dependent dihydoorotic acid dehydrogenase
   (S)-dihydroorotate + NAD+ → H+ + NADH + Orotate  (cytosol)
   Genes: 411901.7.531_11.peg or 411901.7.532_10.peg

4. DUTP Diphosphatase, EC 3.6.1.-, 3.6.1.23, 3.6.1.9
   dUTP + H2O → dUMP + H+ + Diphosphate  (cytosol)
   Genes: 411901.7.peg.3288

5. 5-Nucleotidase (UMP), EC 3.1.3.5
   H2O + UMP → phosphate + Uridine  (cytosol)
   Genes: 411901.7.peg.1006 or (411901.7.peg.323 and 411901.7.peg.324)

6. 5-Nucleotidase (dCMP), EC 3.1.3.5, 3.1.3.89
   dCMP + H2O → Deoxycytidine + phosphate  (cytosol)
   Genes: 411901.7.peg.1006 or (411901.7.peg.323 and 411901.7.peg.324)

7. Deoxycytidine Deaminase, EC 3.5.4.5
   Deoxycytidine + H2O + H+ → Deoxyuridine + Ammonium  (cytosol)
   Genes: 411901.7.peg.2746

8. 5-Nucleotidase (CMP), EC 3.1.3.5, 3.1.3.91
   CMP + H2O → Cytidine + phosphate  (cytosol)
   Genes: 411901.7.peg.1006 or (411901.7.peg.323 and 411901.7.peg.324)

9. Cytidine Deaminase, EC 3.5.4.5
   Cytidine + H2O + H+ → Ammonium + Uridine  (cytosol)
   Genes: 411901.7.peg.2746

10. 5-Nucleotidase (dTMP), EC 3.1.3.35, 3.1.3.5, 3.1.3.89
   dTMP + H2O → phosphate + Thymidine  (cytosol)
   Genes: 411901.7.peg.1006 or (411901.7.peg.323 and 411901.7.peg.324)

Genes: 411901.7.peg.2746, 411901.7.peg.1748, 411901.7.531_11.peg, 411901.7.532_10.peg, 411901.7.peg.3288, 411901.7.peg.1006, 411901.7.peg.1583, 411901.7.peg.323, 411901.7.peg.324